Organism: Saccharomyces cerevisiae
Category: Metabolic

Summary:
The biosynthesis of cardiolipin (CL) begins in the endoplasmic reticulum. Glycerone phosphate interacts with an NADPH resulting in the release of NADP and glycerol 3-phosphate. Glycerol 3-phosphate reacts with glycerol-3-phosphate O-acyltransferase resulting in the release of 1-acyl-sn-glycerol 3-phosphate (lysophosphatidic acid or LysoPA). The resulting compound reacts with an acyl-CoA via lysophosphatidate acyltransferase, resulting in the release of a phosphatidic acid (PA or 1,2-diacyl-sn-glycerol 3-phosphate). Phosphatidic acid is transported to the mitochondrial outer membrane. Once in, it gets transported into the mitochondrial inner membrane. The phosphatidic acid reacts with cytidine triphosphate through a phosphatidate cytidyltransferase resulting in the release of a CDP-diacylglycerol (CDP-DG). The resulting compound reacts with a glycerol 3-phosphate through a CDP-diacylglycerol-glycerol-3-phosphate 3-phosphatidyltransferase resulting in the release of cytidine monophosphate and phosphatidylglycerophosphate (PGP). PGP reacts with phosphatidylglycerophosphatase GEP4 resulting in the release of phosphatidylglycerol (PG). PG reacts with a CDP-DG through a cardiolipin synthase resulting in the release of CL and cytidine monophosphate. Cardiolipin remodelling begins with the removal of an acyl chain to form 1-monolysocardiolipin (1-MLCL) via the lipase Cld1p. This is followed by the enzyme Taz1p transferring an acyl chain from a phospholipid (e.g. phosphatidylcholine) to reform cardiolipin.

Proteins:
Glycerol-3-phosphate O-acyltransferase 2 (GPT2, P36148); Glycerol-3-phosphate O-acyltransferase 1 (SCT1, P32784); acyl-CoA:lyso-phospholipid acyltransferase (ALE1, Q08548); Probable 1-acyl-sn-glycerol-3-phosphate acyltransferase (SLC1, P33333); Lipase 4 (TGL4, P36165); Lysophosphatidic acid:oleoyl-CoA acyltransferase 1 (LOA1, Q06508); Lipase 5 (TGL5, Q12043); CDP-diacylglycerol--glycerol-3-phosphate 3-phosphatidyltransferase (PGS1, P25578); Phosphatidate cytidylyltransferase, mitochondrial (TAM41, P53230); Phosphatidylglycerophosphatase GEP4, mitochondrial (GEP4, P38812); Protein UPS1, mitochondrial (UPS1, Q05776); Mitochondrial distribution and morphology protein 34 (MDM34, P53083); Phosphatidate cytidylyltransferase (CDS1, P38221); Mitochondrial distribution and morphology protein 35 (MDM35, O60200); Maintenance of mitochondrial morphology protein 1 (MMM1, P41800); Mitochondrial distribution and morphology protein 10 (MDM10, P18409); Mitochondrial distribution and morphology protein 12 (MDM12, Q92328); Cardiolipin synthase (CMP-forming) (CRD1, Q07560); lipase Cldp1 (CENPK1137D_3078, N1P9W4); transacylase Taz1p (CENPK1137D_1833, N1NWI7)

Metabolites:
(2E)-Hexadecenoyl-CoA; 1-MLCL(0:0/16:0/16:0/16:0); 1-palmitoylglycerol 3-phosphate; 2-MLCL(16:0/16:0/16:0/0:0); CDP-DG(15:1(9Z)/15:1(11Z)); CDP-DG(16:1(9Z)/26:0); CL(15:1(9Z)/15:1(11Z)/16:1(9Z)/26:0); Coenzyme A; Cytidine monophosphate; Cytidine triphosphate; Glycerol 3-phosphate; Glycerone phosphate; Hydrogen Ion; NADP; NADPH; PA(15:1(9Z)/15:1(11Z)); PG(15:1(9Z)/15:1(11Z)); PGP(15:1(9Z)/15:1(11Z)); Palmityl-CoA; Phosphate; Pyrophosphate; Water

Steps:
1. Hydrogen Ion + Glycerone phosphate + NADPH => NADP + Glycerol 3-phosphate
2. (2E)-Hexadecenoyl-CoA + Glycerol 3-phosphate => Coenzyme A + 1-palmitoylglycerol 3-phosphate; catalyst: Glycerol-3-phosphate O-acyltransferase (GPT2, SCT1)
3. Palmityl-CoA + 1-palmitoylglycerol 3-phosphate => Coenzyme A + PA(15:1(9Z)/15:1(11Z)); catalyst: oleoyl-CoA: lysophosphatidate acyltransferase (LOA1, ALE1, TGL4, SLC1, TGL5)
4. Transport: PA(15:1(9Z)/15:1(11Z)) [Mitochondrial Outer Membrane] => PA(15:1(9Z)/15:1(11Z)) [Inner Membrane]; transporter: Ups1/Mdm35p heterodimer (UPS1, MDM35)
5. Transport: PA(15:1(9Z)/15:1(11Z)) [Endoplasmic Reticulum] => PA(15:1(9Z)/15:1(11Z)) [Mitochondrial Outer Membrane]; transporter: ERMES COMPLEX (MMM1, MDM12, MDM10, MDM34)
6. PA(15:1(9Z)/15:1(11Z)) + Cytidine triphosphate + Hydrogen Ion => CDP-DG(15:1(9Z)/15:1(11Z)) + Pyrophosphate; catalyst: Phosphatidate cytidylyltransferase (CDS1, TAM41); EC 2.7.7.41
7. CDP-DG(15:1(9Z)/15:1(11Z)) + Glycerol 3-phosphate => Cytidine monophosphate + Hydrogen Ion + PGP(15:1(9Z)/15:1(11Z)); catalyst: CDP-diacylglycerol--glycerol-3-phosphate 3-phosphatidyltransferase (PGS1); EC 2.7.8.5
8. Water + PGP(15:1(9Z)/15:1(11Z)) => PG(15:1(9Z)/15:1(11Z)) + Phosphate; catalyst: Phosphatidylglycerophosphatase GEP4, mitochondrial (GEP4); EC 3.1.3.27
9. PG(15:1(9Z)/15:1(11Z)) + CDP-DG(16:1(9Z)/26:0) => Cytidine monophosphate + CL(15:1(9Z)/15:1(11Z)/16:1(9Z)/26:0) + Hydrogen Ion; catalyst: Cardiolipin synthase (CMP-forming) (CRD1); EC 2.7.8.41
10. CL(15:1(9Z)/15:1(11Z)/16:1(9Z)/26:0) => CL(15:1(9Z)/15:1(11Z)/16:1(9Z)/26:0) (the change is not specified)
11. CL(15:1(9Z)/15:1(11Z)/16:1(9Z)/26:0) => 1-MLCL(0:0/16:0/16:0/16:0); catalyst: lipase Cldp1 (CENPK1137D_3078)
12. 1-MLCL(0:0/16:0/16:0/16:0) => 2-MLCL(16:0/16:0/16:0/0:0)
13. 2-MLCL(16:0/16:0/16:0/0:0) => 2-MLCL(16:0/16:0/16:0/0:0) (the change is not specified)
14. 2-MLCL(16:0/16:0/16:0/0:0) => CL(15:1(9Z)/15:1(11Z)/16:1(9Z)/26:0); catalyst: transacylase Taz1p (CENPK1137D_1833)

Pathway: Cardiolipin Biosynthesis CL(15:1(9Z)/15:1(11Z)/16:1(9Z)/26:0) (SMP0011308, PW012166)